Drug metabolism - other enzymes in Helicobacter pylori PeCan18
Subsystem of 1163742.3 (emmamglass/PATHGENN), a genome-scale metabolic model of Helicobacter pylori PeCan18. It holds 4 reactions and 4 genes.
The model file names no subsystems; reactions are grouped by the subsystem or pathway that their identifiers have in BiGG, VMH, KEGG or MetaCyc, so a group may be only a fragment of its pathway.
Gene identifiers with a prefix, such as hca:HPPC18_04095, appear to be sequence matches in KEGG and can belong to other species.

- 6-Thioinosine 5'-monophosphate + H2O + NAD <=> 6-Thioxanthine 5'-monophosphate + NADH + H+ in the cytosol. 6-thioinosine 5'-monophosphate:NAD+ oxidoreductase (EC 1.1.1.205), encoded by hca:HPPC18_04095.
- H2O + ATP + L-Glutamine + 6-Thioxanthine 5'-monophosphate <=> 6-Thioguanosine monophosphate + PPi + AMP + L-Glutamate + 3 H+ in the cytosol. 6-Thioxanthine 5'-Monophosphate:L-Glutamine Amido-Ligase (Amp-Forming) (EC 6.3.5.2), encoded by hca:HPPC18_05160.
- 5'-Deoxy-5-fluorocytidine + H2O + H+ <=> Doxifluridine + NH3 in the cytosol. 5'-deoxy-5-fluorocytidine aminohydrolase (EC 3.5.4.5), encoded by dau:Daud_2046.
- 2-Fluoro-3-ureidopropionic acid + H2O + 2 H+ => alpha-Fluoro-beta-alanine + CO2 + NH3 in the cytosol. alpha-fluoro-beta-ureidopropionic acid amidohydrolase (EC 3.5.1.6), encoded by hhe:HH_1352.